Pentose Phosphate Pathway in an organism or community that the file does not name
Subsystem of iSbBS512_1146 (pascalaldo/bigg_models_data), a genome-scale metabolic model of an organism or community that the file does not name. It holds 12 reactions and 13 genes.

- D-Glucose 6-phosphate + NADP+ ⇌ H+ + 6-phospho-D-glucono-1,5-lactone + NADPH in the cytosol. glucose 6-phosphate dehydrogenase (EC 1.1.1.363, 1.1.1.49), encoded by SbBS512_E2127.
- 6-phospho-D-glucono-1,5-lactone + H2O → 6-Phospho-D-gluconate + H+ in the cytosol. 6-phosphogluconolactonase (EC 3.1.1.31), encoded by SbBS512_E2591.
- 6-Phospho-D-gluconate → H2O + 2-Dehydro-3-deoxy-D-gluconate 6-phosphate in the cytosol. 6-phosphogluconate dehydratase (EC 4.2.1.12), encoded by SbBS512_E2126.
- 2-Dehydro-3-deoxy-D-gluconate 6-phosphate → Glyceraldehyde 3-phosphate + Pyruvate in the cytosol. 2-dehydro-3-deoxy-phosphogluconate aldolase (EC 4.1.2.14, 4.1.2.55), encoded by SbBS512_E2125.
- Sedoheptulose 7-phosphate + Glyceraldehyde 3-phosphate ⇌ D-Fructose 6-phosphate + D-Erythrose 4-phosphate in the cytosol. transaldolase (EC 2.2.1.2), encoded by SbBS512_E2830 or SbBS512_E0008.
- Sedoheptulose 1,7-bisphosphate ⇌ Dihydroxyacetone phosphate + D-Erythrose 4-phosphate in the cytosol. Sedoheptulose 1,7-bisphosphate D-glyceraldehyde-3-phosphate-lyase (EC 4.1.2, 4.1.2.13), encoded by SbBS512_E3350.
- D-Xylulose 5-phosphate + D-Erythrose 4-phosphate ⇌ D-Fructose 6-phosphate + Glyceraldehyde 3-phosphate in the cytosol. transketolase (EC 2.2.1.1), encoded by SbBS512_E3367 or SbBS512_E2831.
- D-Xylulose 5-phosphate + alpha-D-Ribose 5-phosphate ⇌ Glyceraldehyde 3-phosphate + Sedoheptulose 7-phosphate in the cytosol. transketolase (EC 2.2.1.1), encoded by SbBS512_E3367 or SbBS512_E2831.
- ATP + Sedoheptulose 7-phosphate → ADP + H+ + Sedoheptulose 1,7-bisphosphate in the cytosol. phosphofructokinase (s7p) (EC 2.7.1, 2.7.1.11), encoded by SbBS512_E4395.
- 6-Phospho-D-gluconate + NADP+ → CO2 + D-Ribulose 5-phosphate + NADPH in the cytosol. phosphogluconate dehydrogenase (EC 1.1.1.351, 1.1.1.44), encoded by SbBS512_E1202.
- D-Ribulose 5-phosphate ⇌ D-Xylulose 5-phosphate in the cytosol. ribulose 5-phosphate 3-epimerase (EC 5.1.3.1), encoded by SbBS512_E3763.
- alpha-D-Ribose 5-phosphate ⇌ D-Ribulose 5-phosphate in the cytosol. ribose-5-phosphate isomerase (EC 5.3.1.6), encoded by SbBS512_E3334.

Genes: SbBS512_E2125, SbBS512_E2126, SbBS512_E3350, SbBS512_E2127, SbBS512_E1202, SbBS512_E4395, SbBS512_E2591, SbBS512_E3763, SbBS512_E3334, SbBS512_E2830, SbBS512_E0008, SbBS512_E3367, SbBS512_E2831